One subsystem of CL_bin_27_pep (JianfengLiu1/Biohydrogen_GEMs_iMeta), a genome-scale metabolic model of an organism or community that the file does not name: 5 reactions and 6 genes.
The model file names no subsystems; reactions are grouped by the subsystem or pathway that their identifiers have in BiGG, VMH, KEGG or MetaCyc, so a group may be only a fragment of its pathway.

- 3-Sulfino-L-alanine + 2-Oxoglutarate + H+ <-> 3-Sulfinopyruvate + L-Glutamate in the cytosol. 3-sulfino-alanine transaminase (irreversible) (EC 2.6.1.1), encoded by CL_bin_27_GM000547. MetaNetX MNXR94980.
- Cys Gly + H2O -> L-Cysteine + Glycine in the cytosol. Alanyl aminopeptidase (cys-gly) (EC 3.4.11.1, 3.4.11.2, 3.4.11.23, 3.4.13.-, 3.4.13.18), encoded by CL_bin_27_GM000822 or CL_bin_27_GM000869 or CL_bin_27_GM001062. Rhea 28783, 28784; KEGG R00899; MetaNetX MNXR95828.
- L-Cysteine + H2O -> Hydrogen sulfide + Ammonium + Pyruvate in the cytosol. Cysteine Desulfhydrase (EC 4.4.1.1, 4.4.1.28, 4.4.1.8), encoded by CL_bin_27_GM000139 or CL_bin_27_GM000264. Rhea 24931, 24932; KEGG R00782; MetaNetX MNXR96994.
- L-Cysteine <-> L-Alanine + Sulfur in the cytosol. Cysteine desulfurase, no gene assigned.
- 3-Sulfino-L-alanine + 2-Oxoglutarate + H+ -> 3-Sulfinopyruvate + L-Glutamate in the cytosol. ASPA2, no gene assigned.

Subsystem: Cysteine Metabolism